AGORA2 Bacillus cereus AH676: genome-scale metabolic model of Bacillus cereus AH676 (version 2.01)
AGORA2 reconstructs the metabolism of human-associated microbes: drafts from KBase/ModelSEED refined with the DEMETER pipeline (Heinken et al. 2023, PMID 36658342).

The model has 2008 reactions, 1886 metabolites and 1780 genes. Metabolites by compartment: cytosol 1697, extracellular space 189.

Subsystems (reactions, genes):
- Exchange/demand reaction: 208, 135
- Transport, extracellular: 201, 238
- Glycerophospholipid metabolism: 199, 85
- Fatty acid synthesis: 132, 35
- Nucleotide interconversion: 78, 80
- Cell wall biosynthesis: 77, 59
- Arginine and proline metabolism: 48, 82
- Xenobiotics metabolism: 45, 55
- Valine, leucine, and isoleucine metabolism: 44, 59
- Flavonoid, isoflavonoid, and polyphenol metabolism: 38, 25
- Glycolysis/gluconeogenesis: 36, 63
- Methionine and cysteine metabolism: 35, 75
- Reactions with no subsystem: 30, 75
- Folate metabolism: 29, 43
- Ubiquinone and other terpenoid-quinone biosynthesis: 26, 15
- Citric acid cycle: 25, 32
- Starch and sucrose metabolism: 24, 23
- Pyruvate metabolism: 22, 50
- Glycine, serine, alanine, and threonine metabolism: 22, 38
- Pentose phosphate pathway: 22, 40
- Pyrimidine catabolism: 21, 29
- Fatty acid oxidation: 21, 24
- Pyrimidine synthesis: 21, 21
- Biotin metabolism: 20, 14
- Histidine metabolism: 20, 34
- Tryptophan metabolism: 20, 45
- Peptide metabolism: 19, 10
- Miscellaneous: 19, 53
- NAD metabolism: 18, 29
- Thiamine metabolism: 17, 27
- Phenylalanine metabolism: 17, 38
- Lysine metabolism: 16, 32
- Purine catabolism: 16, 33
- Glutamate metabolism: 16, 26
- Fructose and mannose metabolism: 15, 32
- Alanine and aspartate metabolism: 15, 32
- Terpenoid backbone biosynthesis: 15, 19
- Propanoate metabolism: 14, 37
- Glyoxylate and dicarboxylate metabolism: 13, 26
- Butanoate metabolism: 13, 24
- Aminosugar metabolism: 13, 33
- Vitamin B2 metabolism: 13, 21
- CoA synthesis: 12, 15
- Pentose and glucuronate interconversions: 12, 28
- Vitamin B12 metabolism: 12, 10
- Tyrosine metabolism: 11, 39
- Sulfur metabolism: 11, 27
- Purine synthesis: 11, 12
- Urea cycle: 10, 21
- Heme synthesis: 10, 16
- Beta-alanine metabolism: 8, 21
- Drug metabolism: 8, 7
- Glutathione metabolism: 8, 16
- Aminobenzoate degradation: 7, 18
- Vitamin B6 metabolism: 7, 8
- Nucleotide sugar metabolism: 7, 14
- Galactose metabolism: 7, 20
- Sphingolipid metabolism: 6, 8
- Plant polysaccharide degradation: 5, 4
- N-glycan degradation: 5, 4
- Ascorbate and aldarate metabolism: 5, 8
- Tetrahydrobiopterin metabolism: 5, 8
- Cholesterol metabolism: 5, 7
- Methane metabolism: 5, 5
- O-glycan degradation: 5, 2
- Naphthalene degradation: 5, 5
- Unassigned: 5, 10
- Caffeine metabolism: 4, 1
- Nucleotide salvage pathway: 4, 7
- Phenylpropanoid biosynthesis: 4, 2
- Bile acid metabolism: 4, 27
- Squalene and cholesterol synthesis: 4, 8
- Vitamin A metabolism: 4, 11
- Inositol phosphate metabolism: 4, 2
- Selenoamino acid metabolism: 4, 20
- Benzoate degradation: 3, 5
- Zeatin biosynthesis: 3, 3
- Fluorobenzoate degradation: 3, 1
- Biosynthesis of 12-, 14- and 16-membered macrolides: 3, 2
- Steroid metabolism: 3, 3
- Lipopolysaccharide biosynthesis: 3, 4
- Nitrogen metabolism: 3, 3
- Fatty acid biosynthesis: 3, 1
- Isoquinoline alkaloid biosynthesis: 3, 4
- ROS detoxification: 3, 22
- Polycyclic aromatic hydrocarbon degradation: 2, 1
- D-Arginine and D-ornithine metabolism: 2, 2
- Toluene degradation: 2, 2
- Tropane, piperidine and pyridine alkaloid biosynthesis: 2, 2
- Atrazine degradation: 2, 4
- Oxidative phosphorylation: 2, 6
- tRNA Charging: 2, 3
- Geraniol degradation: 2, 5
- Biosynthesis of siderophore group nonribosomal peptides: 2, 15
- Taurine and hypotaurine metabolism: 2, 6
- Histone phosphorylation: 2, 6
- Limonene and pinene degradation: 2, 4
- Others: 2, 4
- Carbon fixation pathways in prokaryotes: 1, 7
- Caprolactam degradation: 1, 1
- Phosphonate and phosphinate metabolism: 1, 1
- Indole alkaloid biosynthesis: 1, 2
- C5-branched dibasic acid metabolism: 1, 1
- Nicotine degradation: 1, 1
- Glycosphingolipid metabolism: 1, 2
- Arachidonic acid metabolism: 1, 1
- Ubiquinone synthesis: 1, 2
- Primary amine metabolism: 1, 4
- Cyanoamino acid metabolism: 1, 4
- Aminophosphonate metabolism: 1, 2
- Lipoate metabolism: 1, 1
- Carbon fixation in photosynthetic organisms: 1, 1
- Bile acid synthesis: 1, 8